TparvaMuguga (maureencarey/paradigm): Glycolysis / Gluconeogenesis
Organism: an organism or community that the file does not name
29 reactions and 30 genes.
The model file names no subsystems; reactions are grouped by the subsystem or pathway that their identifiers have in BiGG, VMH, KEGG or MetaCyc, so a group may be only a fragment of its pathway.

1. Glucokinase/hexokinase (glc-A), EC 2.7.1.1, 2.7.1.2
   Alpha-D-glucose + ATP => ADP + Alpha-D-glucose 6 phosphate + H+  (cytoplasm)
   Genes: TP01_0045-t26_1-p1

2. Glucose-6-phosphate isomerase, EC 5.1.3.15, 5.3.1.9
   Alpha-D-glucose 6 phosphate => Beta D glucose 6 phosphate  (cytoplasm)
   Genes: TP03_0346-t26_1-p1

3. Glucose-6-phosphate isomerase (g6p-B), EC 5.3.1.9
   Beta D glucose 6 phosphate => Beta-D-Fructose 6-phosphate  (cytoplasm)
   Genes: TP03_0346-t26_1-p1

4. Phosphofructokinase, EC 2.7.1.11
   ATP + Beta-D-Fructose 6-phosphate => ADP + Beta-D-Fructose 1,6-bisphosphate + H+  (cytoplasm)
   Genes: TP02_0577-t26_1-p1

5. Fructose-bisphosphate aldolase, EC 4.1.2.13
   Beta-D-Fructose 1,6-bisphosphate => Dihydroxyacetone phosphate + Glyceraldehyde 3-phosphate  (cytoplasm)
   Genes: TP01_0101-t26_1-p1

6. Triose-phosphate isomerase, EC 5.3.1.1
   Dihydroxyacetone phosphate => Glyceraldehyde 3-phosphate  (cytoplasm)
   Genes: TP04_0464-t26_1-p1 or TP04_0673 or TP04_0676-t26_1-p1 or TP04_0674 or TP01_0965-t26_1-p1 or TP04_0672

7. Glyceraldehyde-3-phosphate dehydrogenase, EC 1.2.1.12, 1.2.1.59
   Glyceraldehyde 3-phosphate + NAD+ + Phosphate => 3-Phospho-D-glyceroyl phosphate + H+ + NADH  (cytoplasm)
   Genes: TP02_0858-t26_1-p1 or TP04_0383-t26_1-p1

8. Acylphosphatase, EC 3.6.1.7
   3-Phospho-D-glyceroyl phosphate + H2O => 3-Phospho-D-glycerate + H+ + Phosphate  (cytoplasm)
   Genes: TP01_1141-t26_1-p1

9. Phosphoglycerate kinase, EC 2.7.2.3
   3-Phospho-D-glycerate + ATP => 3-Phospho-D-glyceroyl phosphate + ADP  (cytoplasm)
   Genes: TP01_0965-t26_1-p1

10. Glyceraldehyde-3-phosphate dehydrogenase (NAD(P)+) (phosphorylating), EC 1.2.1.59, 1.2.1.13
   3-Phospho-D-glyceroyl phosphate + H+ + NADPH => Glyceraldehyde 3-phosphate + NADP+ + Phosphate  (cytoplasm)
   Genes: TP02_0858 or TP04_0383

11. Phosphoglycerate mutase, mitochondria, EC 5.4.2.1, 5.4.2.12, 5.4.2.11
   3-Phospho-D-glycerate => D-Glycerate 2-phosphate  (cytoplasm)
   Genes: TP04_0690

12. Enolase, EC 4.2.1.11
   D-Glycerate 2-phosphate => H2O + Phosphoenolpyruvate  (cytoplasm)
   Genes: TP04_0700-t26_1-p1

13. Pyruvate kinase, EC 2.7.1.40
   ADP + H+ + Phosphoenolpyruvate => ATP + Pyruvate  (cytoplasm)
   Genes: TP02_0134-t26_1-p1 or TP04_0607-t26_1-p1

14. Pyruvate dehydrogenase, EC 2.3.1.12, 1.8.1.4, 1.2.4.1, 1.2.1.51
   CoA + NAD+ + Pyruvate => Acetyl-CoA + CO2 + NADH  (cytoplasm)
   Genes: (TP01_0956-t26_1-p1 and TP03_0227-t26_1-p1 and TP04_0457-t26_1-p1) or (TP01_0956-t26_1-p1 and TP03_0227-t26_1-p1) or (TP01_0956-t26_1-p1 and TP04_0457-t26_1-p1) or TP01_0956-t26_1-p1 or TP03_0227-t26_1-p1

15. Phosphoglycerate mutase, EC 5.4.2.1, 5.4.2.12, 5.4.2.11
   D-Glycerate 2-phosphate => 3-Phospho-D-glycerate  (cytoplasm)
   Genes: TP04_0690-t26_1-p1

16. Phosphoglycerate mutase, flagellar, EC 5.4.2.1, 5.4.2.12, 5.4.2.11
   3-Phospho-D-glycerate => D-Glycerate 2-phosphate  (cytoplasm)
   Genes: TP04_0690

17. Fructose-bisphosphate aldolase, flagellar, EC 4.1.2.13
   Beta-D-Fructose 1,6-bisphosphate => Dihydroxyacetone phosphate + Glyceraldehyde 3-phosphate  (cytoplasm)
   Genes: TP01_0101-t26_1-p1

18. Fructose-bisphosphate aldolase, mitochondria, EC 4.1.2.13
   Beta-D-Fructose 1,6-bisphosphate => Dihydroxyacetone phosphate + Glyceraldehyde 3-phosphate  (cytoplasm)
   Genes: TP01_0101-t26_1-p1

19. Glucose 6 phosphate isomerase, EC 5.3.1.9
   Beta D glucose 6 phosphate => D-Fructose 6-phosphate  (cytoplasm)
   Genes: TP03_0346

20. Phosphofructokinase, EC 2.7.1.11
   ATP + D-Fructose 6-phosphate => ADP + D-Fructose 1,6-bisphosphate + H+  (cytoplasm)
   Genes: TP02_0577-t26_1-p1

21. Phosphofructokinase (ppi-dependent, EC 2.7.1.90
   D-Fructose 6-phosphate + Diphosphate => D-Fructose 1,6-bisphosphate + H+ + Phosphate  (cytoplasm)
   Genes: TP02_0577-t26_1-p1

22. Glucose-6-phosphate isomerase (g6p-A), EC 5.3.1.9
   Alpha-D-glucose 6 phosphate => Beta-D-Fructose 6-phosphate  (cytoplasm)
   Genes: TP03_0346-t26_1-p1

23. Hexokinase (D-glucose:ATP), EC 2.7.1.1, 2.7.1.2
   ATP + D-Glucose => ADP + D-Glucose 6-phosphate + H+  (cytoplasm)
   Genes: TP01_0043-t26_1-p1

24. Glucose-6-phosphate isomerase, EC 5.3.1.9
   D-Glucose 6-phosphate => D-Fructose 6-phosphate  (cytoplasm)
   Genes: TP03_0346-t26_1-p1

25. L-lactate dehydrogenase, EC 1.1.1.27
   L-Lactate + NAD+ => H+ + NADH + Pyruvate  (cytoplasm)
   Genes: TP01_1182-t26_1-p1

26. Glucokinase
   ATP + D-Glucose => ADP + Beta D glucose 6 phosphate + H+  (cytoplasm)
   Genes: TP01_0045-t26_1-p1

27. Phosphoenolpyruvate carboxykinase (GTP), EC 4.1.1.32
   GTP + Oxaloacetate => CO2 + GDP + Phosphoenolpyruvate  (cytoplasm)
   Genes: TP01_0495-t26_1-p1

28. Glycine-cleavage complex, EC 1.8.1.4
   Dihydrolipolprotein + NAD+ => H+ + Lipoylprotein + NADH  (cytoplasm)
   Genes: TP03_0227-t26_1-p1

29. Glucose-1-phosphate adenylyltransferase, EC 2.7.7.27
   ATP + D-Glucose 1-phosphate + H+ => ADPglucose + Diphosphate  (cytoplasm)
   Genes: TP01_0167 or TP01_0592 or TP01_0593